Integrated stress response (ISR) signaling pathway - Azospirillum sp. TSH58
KEGG pathway azt04156
Organism: Azospirillum sp. TSH58 (Prokaryotes > Bacteria > Alphaproteobacteria > Azospirillum)
Genes are placed on KEGG's reference pathway by orthology. The organism may not use every step.
Only part of this genome's gene assignments is listed here.
Class: Cellular Processes > Cell growth and death

[Genes]
  groL (TSH58p_10310): chaperonin GroEL [K04077; EC 5.6.1.7]
  groL (TSH58p_30550): chaperonin GroEL [K04077; EC 5.6.1.7]
  TSH58p_27295: gamma-glutamylcyclotransferase [K07232; EC 4.3.2.7]
